Path2Models BMID000000142521: Cysteine and methionine metabolism
Organism: Corynebacterium glutamicum (strain ATCC 13032 / DSM 20300 / JCM 1318 / LMG 3730 / NCIMB 10025)
35 reactions and 44 genes.
The model assigns no subsystems; reactions are grouped by the KEGG pathway of their KEGG reaction, so a group may be only a fragment of its pathway. Arrows are two-way because the pipeline did not curate directions.

- ATP + L-aspartate(1-) <=> 4-phosphonato-L-aspartic acid(2-) + ADP in the intracellular. ATP:L-aspartate 4-phosphotransferase (EC 2.7.2.4), encoded by cg0306 or MetaCyc_GJDM_262_MONOMER.
- H(+) + 4-phosphonato-L-aspartic acid(2-) + NADPH <=> L-aspartate 4-semialdehyde + NADP(+) + phosphate in the intracellular. L-Aspartate-4-semialdehyde:NADP+ oxidoreductase (phosphorylating) (EC 1.2.1.11), encoded by cg0307 or MetaCyc_GJDM_263_MONOMER.
- H(+) + NADH(2-) + L-aspartate 4-semialdehyde <=> L-homoserine zwitterion + NAD(+) in the intracellular. L-Homoserine:NAD+ oxidoreductase (EC 1.1.1.3), encoded by cg1337.
- H(+) + L-aspartate 4-semialdehyde + NADPH <=> L-homoserine zwitterion + NADP(+) in the intracellular. L-homoserine:NADP+ oxidoreductase (EC 1.1.1.3), encoded by cg1337 or MetaCyc_GJDM_1169_MONOMER.
- CoA + O-acetyl-L-homoserine zwitterion <=> acetyl-CoA(4-) + L-homoserine zwitterion in the intracellular. Acetyl-CoA:L-homoserine O-acetyltransferase (EC 2.3.1.31), encoded by cg0754 or cg0961 or MetaCyc_GJDM_647_MONOMER.
- CoA + O-acetyl-L-serine zwitterion <=> acetyl-CoA(4-) + L-serine in the intracellular. acetyl-CoA:L-serine O-acetyltransferase (EC 2.3.1.30), encoded by cg2834 or MetaCyc_GJDM_2547_MONOMER.
- 2-aminoacrylic acid + H2O <=> L-serine in the intracellular. L-Serine hydro-lyase (EC 4.3.1.17), encoded by cg1852.
- H(+) + NADH(2-) + 3-mercaptopyruvate <=> NAD(+) + 3-Mercaptolactate in the intracellular. 3-Mercaptolactate:NAD+ oxidoreductase (EC 1.1.1.27), encoded by cg3219.
- adenine + 5-S-methyl-5-thio-alpha-D-ribofuranose <=> 5'-S-methyl-5'-thioadenosine + H2O in the intracellular. Methylthioadenosine methylthioribohydrolase (EC 3.2.2.16, 3.2.2.9), encoded by cg3102.
- H(+) + spermidine(3+) + 5'-S-methyl-5'-thioadenosine <=> putrescine + S-adenosylmethioninaminium in the intracellular. S-adenosylmethioninamine:putrescine 3-aminopropyltransferase (EC 2.5.1.16), encoded by cg2990 or MetaCyc_GJDM_1222_MONOMER or MetaCyc_GJDM_2687_MONOMER.
- H(+) + 5'-S-methyl-5'-thioadenosine + spermine(4+) <=> spermidine(3+) + S-adenosylmethioninaminium in the intracellular. S-adenosylmethioninamine:spermidine 3-aminopropyltransferase (EC 2.5.1.16, 2.5.1.22), encoded by cg2990.
- H(+) + S-adenosyl-L-methionine <=> CO(2) + S-adenosylmethioninaminium in the intracellular. S-adenosyl-L-methionine carboxy-lyase [(5-deoxy-5-adenosyl)(3-aminopropyl)methylsulfonium-forming] (EC 4.1.1.50), no gene assigned.
- H2O + L-cystathionine dizwitterion <=> homocysteine zwitterion + NH4(+) + pyruvate in the intracellular. L-cystathionine L-homocysteine-lyase (deaminating; pyruvate-forming) (EC 4.4.1.8), encoded by cg2536 or MetaCyc_GJDM_2421_MONOMER.
- L-methionine zwitterion + (6S)-5,6,7,8-tetrahydrofolate <=> homocysteine zwitterion + 5-methyltetrahydrofolate(2-) in the intracellular. 5-Methyltetrahydrofolate:L-homocysteine S-methyltransferase (EC 2.1.1.13, 2.1.1.14), encoded by cg1701 or cg1290 or cg2337 or MetaCyc_GJDM_1493_MONOMER.
- homocysteine zwitterion + 5-methyltetrahydropteroyltri-L-glutamate(4-) <=> tetrahydropteroyltri-L-glutamate(4-) + L-methionine zwitterion in the intracellular. 5-Methyltetrahydropteroyltri-L-glutamate:L-homocysteine S-methyltransferase (EC 2.1.1.14), encoded by cg1290 or cg2337 or cg1701 or MetaCyc_GJDM_1126_MONOMER or MetaCyc_GJDM_2102_MONOMER.
- H2O + ATP + L-methionine zwitterion <=> diphosphate(3-) + S-adenosyl-L-methionine + phosphate in the intracellular. ATP:L-methionine S-adenosyltransferase (EC 2.5.1.6), encoded by cg1806 or MetaCyc_GJDM_1586_MONOMER.
- H(+) + a DNA 5-methylcytosine + S-adenosyl-L-homocysteine <=> DNA-Cytosines + S-adenosyl-L-methionine in the intracellular. S-Adenosyl-L-methionine:DNA (cytosine-5-)-methyltransferase (EC 2.1.1.37), encoded by cg1996.
- H(+) + S-adenosyl-L-homocysteine + L-methionine zwitterion <=> homocysteine zwitterion + S-adenosyl-L-methionine in the intracellular. S-Adenosyl-L-methionine:L-homocysteine S-methyltransferase (EC 2.1.1.-, 2.1.1.10), encoded by cg1290 or cg1701 or cg2337.
- S-adenosyl-L-homocysteine + H2O <=> homocysteine zwitterion + adenosine in the intracellular. S-Adenosyl-L-homocysteine hydrolase (EC 3.3.1.1), encoded by cg0860 or MetaCyc_GJDM_742_MONOMER.
- O-succinyl-L-homoserinate(1-) + hydrogen sulfide <=> homocysteine zwitterion + succinate(2-) in the intracellular. O4-succinyl-L-homoserine:hydrogen sulfide S-(3-amino-3-carboxypropyl)transferase (EC 2.5.1.-, 2.5.1.48, 4.2.99.9), encoded by cg2687 or cg3086.
- H(+) + thioredoxin + trioxidosulfanidosulfate(1-) + O-acetyl-L-homoserine zwitterion <=> homocysteine zwitterion + thioredoxin disulfide + acetate + HSO(3)(-) in the intracellular. O-acetyl-L-homoserine acetate-lyase (L-homocysteine forming) (EC 2.5.1.49), encoded by cg2687 or cg3086 or cg0755.
- acetate + L-cysteine zwitterion <=> O-acetyl-L-serine zwitterion + hydrogen sulfide in the intracellular. O3-acetyl-L-serine:hydrogen-sulfide 2-amino-2-carboxyethyltransferase (EC 2.5.1.47, 2.5.1.49, 2.5.1.65, 4.2.99.8), encoded by cg2344 or cg2833 or MetaCyc_GJDM_2109_MONOMER or MetaCyc_GJDM_2546_MONOMER.
- H(+) + S-sulfo-L-cysteine + acetate <=> trioxidosulfanidosulfate(1-) + O-acetyl-L-serine zwitterion in the intracellular. O3-Acetyl-L-serine acetate-lyase (adding hydrogen sulfide) (EC 2.5.1.47, 2.5.1.48), encoded by MetaCyc_GJDM_2109_MONOMER or MetaCyc_GJDM_2546_MONOMER.
- pyruvate + trioxidosulfanidosulfate(1-) <=> 3-mercaptopyruvate + HSO(3)(-) in the intracellular. 3-Mercaptopyruvate:cyanide sulfurtransferase (EC 2.8.1.2), encoded by cg0803 or cg1613 or cg3073.
- H2O + L-cysteine zwitterion <=> H(+) + NH4(+) + pyruvate + hydrogen sulfide in the intracellular. L-Cysteine hydrogen-sulfide-lyase (deaminating; pyruvate-forming) (EC 4.1.99.1, 4.4.1.1, 4.4.1.8), encoded by cg2536.
- O-acetyl-L-homoserine zwitterion + hydrogen sulfide <=> homocysteine zwitterion + acetate in the intracellular. O-acetyl-L-homoserine:hydrogen sulfide S-(3-amino-3-carboxypropyl)transferase (EC 2.5.1.49, 4.2.99.10, 4.2.99.8), encoded by cg0755 or cg2687 or cg3086 or MetaCyc_GJDM_648_MONOMER.
- H(+) + acetate + L-cystathionine dizwitterion <=> L-cysteine zwitterion + O-acetyl-L-homoserine zwitterion in the intracellular. O-Acetyl-L-homoserine succinate-lyase (adding cysteine) (EC 2.5.1.48, 2.5.1.49, 4.2.99.9), encoded by cg2687 or cg3086 or MetaCyc_GJDM_2767_MONOMER.
- H(+) + succinate(2-) + L-cystathionine dizwitterion <=> L-cysteine zwitterion + O-succinyl-L-homoserinate(1-) in the intracellular. O-Succinyl-L-homoserine succinate-lyase (adding cysteine) (EC 2.5.1.48, 4.2.99.9), encoded by cg2687 or cg3086 or MetaCyc_GJDM_2767_MONOMER or MetaCyc_GJDM_2421_MONOMER.
- H(+) + H2O + O-succinyl-L-homoserinate(1-) <=> 2 H(+) + NH4(+) + 2-oxobutanoate + succinate(2-) in the intracellular. O-Succinyl-L-homoserine succinate-lyase (deaminating; 2-oxobutanoate-forming) (EC 2.5.1.48, 4.2.99.9), encoded by cg2687 or cg3086 or MetaCyc_GJDM_2767_MONOMER or MetaCyc_GJDM_2421_MONOMER.
- H2O + L-cystine zwitterion <=> NH4(+) + pyruvate + 3-disulfanyl-L-alanine zwitterion in the intracellular. L-Cystine L-Cysteine-lyase (deaminating) (EC 4.4.1.1, 4.4.1.8), encoded by cg2536.
- homocysteine zwitterion + betaine <=> N,N-dimethylglycine zwitterion + L-methionine zwitterion in the intracellular. Trimethylaminoacetate:L-homosysteine S-methyltransferase (EC 2.1.1.5), encoded by cg1290 or cg1701 or cg2337.
- homocysteine zwitterion + (S)-4,5-dihydroxypentane-2,3-dione <=> S-(5-deoxy-D-ribos-5-yl)-L-homocysteine zwitterion in the intracellular. S-(5-deoxy-D-ribos-5-yl)-L-homocysteine homocysteine-lyase [(4S)-4,5-dihydroxypentan-2,3-dione-forming] (EC 4.4.1.21), no gene assigned.
- adenine + S-(5-deoxy-D-ribos-5-yl)-L-homocysteine zwitterion <=> S-adenosyl-L-homocysteine + H2O in the intracellular. S-Adenosyl-L-homocysteine homocysteinylribohydrolase (EC 3.2.2.9), encoded by cg3102.
- 2-oxoglutarate + L-cysteate(1-) <=> 3-sulfonatopyruvate(2-) + L-glutamate in the intracellular. L-cysteate:2-oxoglutarate aminotransferase (EC 2.6.1.1), encoded by MetaCyc_GJDM_252_MONOMER or MetaCyc_GJDM_2588_MONOMER.
- S-methyl-5-thio-alpha-D-ribose 1-phosphate(2-) <=> S-methyl-5-thio-D-ribulose 1-phosphate(2-) in the intracellular. 5-Methylthio-5-deoxy-D-ribose-1-phosphate ketol-isomerase (EC 5.3.1.23), no gene assigned.

Genes: cg0306, MetaCyc_GJDM_262_MONOMER, cg0307, MetaCyc_GJDM_263_MONOMER, cg1337, MetaCyc_GJDM_1169_MONOMER, cg3102, cg2990, MetaCyc_GJDM_1222_MONOMER, MetaCyc_GJDM_2687_MONOMER, cg1701, cg1290, cg2337, MetaCyc_GJDM_1493_MONOMER, cg2536, MetaCyc_GJDM_2421_MONOMER, MetaCyc_GJDM_1126_MONOMER, MetaCyc_GJDM_2102_MONOMER, cg1806, MetaCyc_GJDM_1586_MONOMER, cg0860, MetaCyc_GJDM_742_MONOMER, cg1996, cg2687, cg3086, cg2344, cg2833, MetaCyc_GJDM_2109_MONOMER, MetaCyc_GJDM_2546_MONOMER, cg2834, MetaCyc_GJDM_2547_MONOMER, cg1852, cg0803, cg1613, cg3073, cg3219, cg0754, cg0961, MetaCyc_GJDM_647_MONOMER, MetaCyc_GJDM_2767_MONOMER, cg0755, MetaCyc_GJDM_648_MONOMER, MetaCyc_GJDM_252_MONOMER, MetaCyc_GJDM_2588_MONOMER